A KEGG organism pathway
Organism: Limnohabitans sp. 103DPR2 (Prokaryotes > Bacteria > Betaproteobacteria > Limnohabitans)
Derived from the reference map by orthology, which does not show that the pathway is active here.

## Reaction sequence 1 (genes listed for only part of it)
1) Propanoyl-CoA => (S)-Methylmalonyl-CoA. ATP + Propanoyl-CoA + HCO3- <=> ADP + Orthophosphate + (S)-Methylmalonyl-CoA (R01859, EC 6.4.1.3). Catalysed by propionyl-CoA carboxylase alpha subunit: accA1_2 (L103DPR2_01583); propionyl-CoA carboxylase beta subunit: accD5 (L103DPR2_01582).
2) (S)-Methylmalonyl-CoA <=> (R)-Methylmalonyl-CoA. Reaction R02765. No gene is listed for this step.
3) (R)-Methylmalonyl-CoA <=> Succinyl-CoA (R00833, EC 5.4.99.2). Catalysed by methylmalonyl-CoA mutase: scpA_3 (L103DPR2_01580).

## Further reactions
  Propanoyl-CoA <=> Propenoyl-CoA. Electron-transferring flavoprotein + Propanoyl-CoA <=> Reduced electron-transferring flavoprotein + Propenoyl-CoA (R04432, EC 1.3.8.1). Catalysed by butyryl-CoA dehydrogenase: mmgC_2 (L103DPR2_00029).
  Propenoyl-CoA <=> 3-Hydroxypropionyl-CoA. 3-Hydroxypropionyl-CoA <=> Propenoyl-CoA + H2O (R03045, EC 4.2.1.17). Catalysed by enoyl-CoA hydratase: echA8_2 (L103DPR2_02586).
  3-Oxopropanoate => Acetyl-CoA. 3-Oxopropanoate + CoA + NAD+ <=> Acetyl-CoA + CO2 + NADH + H+ (R00705, EC 1.2.1.18, 1.2.1.27). Catalysed by malonate-semialdehyde dehydrogenase (acetylating) / methylmalonate-semialdehyde dehydrogenase: mmsA (L103DPR2_00341).
  3-Oxopropanoate => Acetyl-CoA. 3-Oxopropanoate + CoA + NADP+ <=> Acetyl-CoA + CO2 + NADPH + H+ (R00706, EC 1.2.1.18). Catalysed by malonate-semialdehyde dehydrogenase (acetylating) / methylmalonate-semialdehyde dehydrogenase: mmsA.
  (Z)-But-2-ene-1,2,3-tricarboxylate <=> (2S,3R)-3-Hydroxybutane-1,2,3-tricarboxylate. (2S,3R)-3-Hydroxybutane-1,2,3-tricarboxylate <=> (Z)-But-2-ene-1,2,3-tricarboxylate + H2O (R04425, EC 4.2.1.99). Catalysed by aconitate hydratase 2 / 2-methylisocitrate dehydratase: acnB (L103DPR2_02393).
  (2S,3R)-3-Hydroxybutane-1,2,3-tricarboxylate <=> Succinate. (2S,3R)-3-Hydroxybutane-1,2,3-tricarboxylate <=> Pyruvate + Succinate (R00409, EC 4.1.3.30). Catalysed by isocitrate/methylisocitrate lyase: aceA (L103DPR2_02012).
  Propanoyl-CoA <=> Propionyladenylate. Propionyladenylate + CoA <=> AMP + Propanoyl-CoA (R00926, EC 6.2.1.1, 6.2.1.17). Catalysed by acetyl-CoA synthetase: acsA_3 (L103DPR2_02152), acsA_4 (L103DPR2_02348); propionyl-CoA synthetase: acsA_2 (L103DPR2_01848).
  Propionyladenylate <=> Propanoate. ATP + Propanoate <=> Diphosphate + Propionyladenylate (R01354, EC 6.2.1.1, 6.2.1.17). Catalysed by acetyl-CoA synthetase: acsA_3, acsA_4; propionyl-CoA synthetase: acsA_2.
  Enzyme N6-(dihydrolipoyl)lysine => Enzyme N6-(lipoyl)lysine. Enzyme N6-(dihydrolipoyl)lysine + NAD+ <=> Enzyme N6-(lipoyl)lysine + NADH + H+ (R07618, EC 1.8.1.4). Catalysed by dihydrolipoyl dehydrogenase: lpd (L103DPR2_01845), lpdA (L103DPR2_01851).
  3-Oxopropanoate <=> beta-Alanine. L-Alanine + 3-Oxopropanoate <=> Pyruvate + beta-Alanine (R00907, EC 2.6.1.18). Catalysed by beta-alanine--pyruvate transaminase: L103DPR2_00443.
  Acetyl-CoA => Malonyl-CoA. ATP + Acetyl-CoA + HCO3- <=> ADP + Orthophosphate + Malonyl-CoA (R00742, EC 6.4.1.2). Catalysed by acetyl-CoA carboxylase, biotin carboxylase subunit: accC (L103DPR2_02732); acetyl-CoA carboxylase carboxyl transferase subunit alpha: accA (L103DPR2_02213); acetyl-CoA carboxylase carboxyl transferase subunit beta: accD (L103DPR2_02415); acetyl-CoA carboxylase biotin carboxyl carrier protein: yngHB (L103DPR2_01955), accB (L103DPR2_02733).
  (S)-Methylmalonate semialdehyde => Propanoyl-CoA. (S)-Methylmalonate semialdehyde + CoA + NAD+ <=> Propanoyl-CoA + CO2 + NADH + H+ (R00935, EC 1.2.1.27). Catalysed by malonate-semialdehyde dehydrogenase (acetylating) / methylmalonate-semialdehyde dehydrogenase: mmsA.
  Succinate <=> Succinyl-CoA. ATP + Succinate + CoA <=> ADP + Orthophosphate + Succinyl-CoA (R00405, EC 6.2.1.5). Catalysed by succinyl-CoA synthetase alpha subunit: sucD (L103DPR2_00271); succinyl-CoA synthetase beta subunit: sucC (L103DPR2_00270).

This pathway is Propanoate metabolism - Limnohabitans sp. 103DPR2.
KEGG pathway lim00640
Class: Metabolism > Carbohydrate metabolism
